ARA (lmarmiesse/TIMViz): adenosine nucleotides degradation I
Organism: Arabidopsis thaliana
8 reactions and 15 genes.

1. AMP-DEAMINASE-RXN (AMP_DEAMINASE_RXN), EC 3.5.4.6
   H2O + AMP -> ammonia + IMP  (cytosol)
   Genes: GQT-2641 or FAC1

2. IMP-DEHYDROG-RXN (IMP_DEHYDROG_RXN), EC 1.1.1.205
   IMP + H2O + NAD+ -> H+ + NADH + XMP  (cytosol)
   Genes: AT1G16350 or AT1G79470 or AT1G16350 or AT1G79470

3. XMP-5'-nucleotidase (XMPXAN_RXN), EC 3.1.3.5
   H2O + XMP -> xanthosine + pI  (cytosol)
   Genes: GQT-1062 or AT2G38680 or AT5G48960 or AT1G75210 or AT4G14930

4. RXN0-363 (RXN0_363), EC 3.2.2.1
   H2O + xanthosine -> xanthine + D-ribose  (cytosol)
   Genes: URH1 or URH1

5. RXN0-901 (RXN0_901), EC 1.17.1.4
   H2O + NAD+ + xanthine -> H+ + NADH + urate  (cytosol)
   Genes: XDH2 or GQT-868 or XDH1 or XDH1 or XDH2 or GQT-868 or XDH1 or XDH1 or XDH2 or GQT-868 or XDH1 or XDH1 or XDH2 or GQT-868 or XDH1 or XDH1

6. RXN-7607 (RXN_7607), EC 3.1.3.5
   IMP + H2O -> inosine + pI  (cytosol)
   Genes: GQT-1062 or AT2G38680 or AT5G48960 or AT1G75210 or AT4G14930

7. INOSINE-NUCLEOSIDASE-RXN (INOSINE_NUCLEOSIDASE_RXN), EC 3.2.2.2
   H2O + inosine -> D-ribose + hypoxanthine  (cytosol)
   Genes: NSH3 or URH2 or URH1

8. RXN-7682 (RXN_7682), EC 1.17.1.4
   H2O + NAD+ + hypoxanthine -> H+ + xanthine + NADH  (cytosol)
   Genes: XDH2 or GQT-868 or XDH1 or XDH1 or XDH2 or GQT-868 or XDH1 or XDH1